SRR9220338.asm1 (Gibbons-Lab/2021_microbiome_course_data): Methylglyoxal Metabolism
Organism: an organism or community that the file does not name
8 reactions and 16 genes.
The model file names no subsystems; reactions are grouped by the subsystem or pathway that their identifiers have in BiGG, VMH, KEGG or MetaCyc, so a group may be only a fragment of its pathway.

1. Aminoacetone:oxygen oxidoreductase(deaminating)(flavin-containing), EC 1.4.3.21, 1.4.3.4, 1.4.3.6
   Aminoacetone + H2O + O2 → Hydrogen peroxide + Methylglyoxal + Ammonium  (cytosol)

2. Aldose reductase (methylglyoxal), EC 1.1.1.-
   H+ + Methylglyoxal + Nicotinamide adenine dinucleotide phosphate - reduced → Acetol cytosol + Nicotinamide adenine dinucleotide phosphate  (cytosol)
   Genes: k141_123_89 or k141_176_54 or k141_193_12 or k141_197_91 or k141_230_39 or k141_242_78 or k141_77_1 or k141_92_15 or k141_92_24

3. Glyoxalase III, EC 4.2.1.130
   H2O + Methylglyoxal → H+ + D-Lactate  (cytosol)
   Genes: k141_140_69

4. D-Lactaldehyde:NAD+ 1-oxidoreductase, EC 1.1.1.78, 1.1.1.79
   H+ + Methylglyoxal + Nicotinamide adenine dinucleotide - reduced → D-Lactaldehyde + Nicotinamide adenine dinucleotide  (cytosol)
   Genes: k141_20_24 or k141_230_39 or k141_92_24

5. Lacaldehyde reductase (R-propane-1,2-diol forming), EC 1.1.1.77
   H+ + D-Lactaldehyde + Nicotinamide adenine dinucleotide - reduced ⇌ (R)-Propane-1,2-diol + Nicotinamide adenine dinucleotide  (cytosol)
   Genes: k141_230_77 or k141_92_24

6. Lactoylglutathione lyase, EC 4.4.1.5
   Reduced glutathione + Methylglyoxal → (R)-S-Lactoylglutathione  (cytosol)
   Genes: k141_104_2 or k141_140_69 or k141_242_44

7. Hydroxyacylglutathione hydrolase, EC 3.1.2.6
   H2O + (R)-S-Lactoylglutathione → Reduced glutathione + H+ + D-Lactate  (cytosol)
   Genes: k141_140_69 or k141_197_86

8. Methylglyoxal synthase, EC 4.2.3.3
   Dihydroxyacetone phosphate → Methylglyoxal + Phosphate  (cytosol)
   Genes: k141_233_163 (can also be spontaneous)

Genes: k141_123_89, k141_176_54, k141_193_12, k141_197_91, k141_230_39, k141_242_78, k141_77_1, k141_92_15, k141_92_24, k141_140_69, k141_197_86, k141_20_24, k141_230_77, k141_104_2, k141_242_44, k141_233_163